Beta oxidation of phytanic acid (peroxisomal) in Homo sapiens
Subsystem of blankName (saracardoso/Metabolic_Models), a genome-scale metabolic model of Homo sapiens. It holds 21 reactions and 24 genes.

- AMP + phytanoyl-CoA + PPi <=> ATP + CoA + phytanic acid in the cytosol. MAR03480 (EC 6.2.1.24), encoded by SLC27A2. PMID 11356164, 11356164. KEGG R03631; MetaNetX MNXR103785, MNXR108311.
- AMP + phytanoyl-CoA + PPi <=> ATP + CoA + phytanic acid in the peroxisome. MAR03482 (EC 6.2.1.24), encoded by SLC27A2. PMID 11356164, 11356164, 10198260. KEGG R03631; MetaNetX MNXR108311.
- AKG + O2 + phytanoyl-CoA => 2-hydroxyphytanoyl-CoA + CO2 + succinate in the peroxisome. MAR03484 (EC 1.14.11.18), encoded by PHYH. PMID 8954107, 8954107, 16186124, 11555634. KEGG R05722; MetaNetX MNXR109782.
- 2-hydroxyphytanoyl-CoA => 2(S)-pristanal + formyl-CoA in the peroxisome. MAR03486 (EC 4.1.-.-), encoded by HACL1 or KRTAP11-1. PMID 10468558, 10468558, 9166898. MetaNetX MNXR118525. Closed in the default model.
- 2(S)-pristanal + H2O + NAD+ => (2R,6S,10S)-pristanate + 2 H+ + NADH in the peroxisome. MAR03488 (EC 1.14.11.18), encoded by PHYH. PMID 9662422, 9662422, 11356164, 11356164. MetaNetX MNXR95747.
- (2R,6S,10S)-pristanate + ATP + CoA <=> (2S)-pristanoyl-CoA + AMP + PPi in the peroxisome. MAR03489 (EC 6.2.1.3), encoded by ACSL4 or ACSBG1 or ACOT2 or ACSL3 or ACSBG2 or SLC27A2 or ACSL1 or ACSL6 or ACOT4 or ACSL5 or MEIKIN. PMID 11356164, 11356164.
- (2R)-pristanoyl-CoA <=> (2S)-pristanoyl-CoA in the peroxisome. MAR03491 (EC 5.1.99.4), encoded by AMACR. PMID 11060344, 11060359, 7649182. Rhea 40450, 40447; MetaNetX MNXR124916.
- (2S)-pristanoyl-CoA + O2 => H2O2 + trans-2,3-dehydropristanoyl-CoA in the peroxisome. MAR03498 (EC 1.3.3.6), encoded by ACOX3 or ACOX1. PMID 11356164, 9271077, 11356164, 8387517, 8943006, 15599942. MetaNetX MNXR124340.
- H2O + trans-2,3-dehydropristanoyl-CoA => 3-hydroxypristanoyl-CoA in the peroxisome. MAR03501 (EC 4.2.1.17), encoded by HADHA and EHHADH and ECI1 and ECI2. PMID 11060359, 16385454, 8902629, 9089413. MetaNetX MNXR124341.
- 3-hydroxypristanoyl-CoA + NAD+ => 3-ketopristanoyl-CoA + H+ + NADH in the peroxisome. MAR03503 (EC 1.1.1.35, 1.1.1.211), encoded by ACAA1 and EHHADH and HSD17B4. PMID 11060359, 16385454, 8902629, 9089413.
- 3-ketopristanoyl-CoA + CoA => 4,8,12-trimethyltridecanoyl-CoA + propanoyl-CoA in the peroxisome. MAR03505 (EC 2.3.1.154), encoded by ACAA1 and MYO5B. PMID 10706581, 16685654. KEGG R05330; MetaNetX MNXR109488.
- 4,8,12-trimethyltridecanoyl-CoA + O2 => (4R,8R,12R)-trimethyl-(2E)-tridecenoyl-CoA + H2O2 in the peroxisome. MAR03506 (EC 1.3.3.6), encoded by ACOX3 or ACOX1. PMID 11356164, 9271077, 11356164, 9271077, 9469587.
- (4R,8R,12R)-trimethyl-(2E)-tridecenoyl-CoA + H2O => 3(R)-hydroxy-(4R,8R,12R)-trimethyl-tridecanoyl-CoA in the peroxisome. MAR03508 (EC 4.2.1.17), encoded by HADHA and EHHADH and ECI1 and ECI2. PMID 11060359, 11060359.
- 3(R)-hydroxy-(4R,8R,12R)-trimethyl-tridecanoyl-CoA + NAD+ => 3-oxo-(4R,8R,12R)-trimethyl-tridecanoyl-CoA + H+ + NADH in the peroxisome. MAR03509 (EC 1.1.1.35, 1.1.1.211), encoded by ACAA1 and EHHADH and HSD17B4. PMID 11060359, 11060359.
- 3-oxo-(4R,8R,12R)-trimethyl-tridecanoyl-CoA + CoA => (2R,6R,10R)-trimethyl-hendecanoyl-CoA + acetyl-CoA in the peroxisome. MAR03510 (EC 2.3.1.16), encoded by ACAA1 and MYO5B. PMID 11060359, 11060359.
- (2R,6R,10R)-trimethyl-hendecanoyl-CoA => (2S,6R,10R)-trimethyl-hendecanoyl-CoA in the peroxisome. MAR03511 (EC 5.1.99.4), encoded by AMACR. PMID 11060359, 11060359.
- (2S,6R,10R)-trimethyl-hendecanoyl-CoA + O2 => (2S,6R,10R)-trimethyl-(2E)-hendecenoyl-CoA + H2O2 in the peroxisome. MAR03512 (EC 1.3.3.6), encoded by ACOX3 or ACOX1. PMID 11356164, 9271077, 11356164, 9271077.
- (2S,6R,10R)-trimethyl-(2E)-hendecenoyl-CoA + H2O => 3(R)-hydroxy-(2S,6R,10)-trimethyl-hendecanoyl-CoA in the peroxisome. MAR03513 (EC 4.2.1.17), encoded by HADHA and EHHADH and ECI1 and ECI2. PMID 11060359, 11060359.
- 3(R)-hydroxy-(2S,6R,10)-trimethyl-hendecanoyl-CoA + NAD+ => 3-oxo-(2S,6R,10R)-trimethyl-hendecanoyl-CoA + H+ + NADH in the peroxisome. MAR03514 (EC 1.1.1.35, 1.1.1.211), encoded by ACAA1 and EHHADH and HSD17B4. PMID 11060359, 11060359.
- 3-oxo-(2S,6R,10R)-trimethyl-hendecanoyl-CoA + CoA => 4(R),8-dimethyl-nonanoyl-CoA + propanoyl-CoA in the peroxisome. MAR03515 (EC 2.3.1.154), encoded by ACAA1 and MYO5B. PMID 11060359, 11060359.
- (2R)-pristanoyl-CoA + AMP + PPi <=> ATP + CoA + pristanic acid in the peroxisome. MAR03493 (EC 6.2.1.-), encoded by SLC27A2. PMID 11356164, 11356164, 10198260. MetaNetX MNXR103786, MNXR123753.